S58_minglc_871_04-11-2021 (andreas-wagner-uzh/community-assembly-2022), a genome-scale metabolic model of an organism or community that the file does not name: subsystems with one or two reactions
The model file names no subsystems; reactions are grouped by the subsystem or pathway that their identifiers have in BiGG, VMH, KEGG or MetaCyc, so a group may be only a fragment of its pathway.

1. Choloyl-CoA:glycine N-choloyltransferase
   taur + Choloyl-CoA -> CoA + Taurocholate  (cytosol)
2. 3alpha,7alpha-dihydroxy-5beta-cholanoyl-CoA:glycineN-choloyltransferase
   Glycine + Chenodeoxycholoyl-CoA -> CoA + Chenodeoxyglycocholate  (cytosol)
Subsystem: Primary bile acid biosynthesis

1. AraM
   NADP + DL-Glyceryl 1-phosphate <-> NADPH + H+ + Glycerone-phosphate  (cytosol)
2. sn-Glycerol-3-phosphate:oxygen 2-oxidoreductase
   O2 + Glycerol-3-phosphate <-> H2O2 + Glycerone-phosphate  (cytosol)
Subsystem: Glycerophospholipid metabolism

1. 2,5-Diaminopentanoate:2-oxoglutarate aminotransferase
   2-Oxoglutarate + orn <-> L-Glutamate + 2-Oxo-5-aminovalerate  (cytosol)
Subsystem: L-proline biosynthesis IV

1. (5Z)-(15S)-11alpha-hydroxy-9,15-dioxoprostanoate:NADP+
   NADP + (5Z)-(15S)-11alpha-Hydroxy-9,15-dioxoprostanoate <-> NADPH + H+ + (5Z,13E)-11alpha-Hydroxy-9,15-dioxoprost-13-enoate  (cytosol)
Subsystem: arachidonate metabolites biosynthesis

1. rxn03050
   H2O + 4-Carboxy-2-hydroxy-cis,cis-muconate -> 4-Carboxy-4-hydroxy-2-oxoadipate  (cytosol)
Subsystem: gallate degradation II

1. rxn12135
   Corynantheal <-> 2 H+ + Cinchoninone  (cytosol)
Subsystem: cinchona alkaloids biosynthesis

1. L-Lysine:2-oxoglutarate 6-aminotransferase
   2-Oxoglutarate + L-Lysine <-> L-Glutamate + Allysine  (cytosol)
Subsystem: L-lysine degradation VI

1. 2-Aminoadipate 6-semialdehyde
   H2O + delta1-Piperideine-6-L-carboxylate <-> Allysine  (cytosol)
Subsystem: Tropane, piperidine and pyridine alkaloid biosynthesis

1. 5-Oxopent-3-ene-1,2,5-tricarboxylate carboxy-lyase
   5-Carboxy-2-oxohept-3-enedioate <-> CO2 + 2-Oxohept-3-enedioate  (cytosol)
2. 4-hydroxy-2-oxo-heptandioate succinate semialdehyde-lyase
   4-Hydroxy-2-ketopimelate -> Pyruvate + 4-Oxobutanoate  (cytosol)
Subsystem: 4-hydroxyphenylacetate degradation

1. n-tetradecanoyl-CoA,NADPH:O2 oxidoreductase [11-(Z) desaturating]
   NADPH + O2 + H+ + tdcoa <-> 2 H2O + NADP + (11Z)-Tetradecenoyl-CoA  (cytosol)
Subsystem: Spodoptera littoralis pheromone biosynthesis

1. 2-Phosphonoacetaldehyde phosphonohydrolase
   H2O + Phosphonoacetaldehyde -> Phosphate + Acetaldehyde  (cytosol)
Subsystem: Phosphonate and phosphinate metabolism

1. ADP:D-glucose 6-phosphotransferase
   ADP + D-Glucose <-> AMP + D-glucose-6-phosphate  (cytosol)
Subsystem: glycolysis V (Pyrococcus)

1. FMNH2:NAD+ oxidoreductase
   NAD + fmnh2 <-> NADH + fmn + H+  (cytosol)
Subsystem: Butirosin and neomycin biosynthesis

1. (3S,4R)-3,4-dihydroxycyclohexa-1,5-diene-1,4-dicarboxylate:NAD+
   NAD + Terephthalate-1,2-cis-dihydrodiol -> NADH + CO2 + H+ + Protocatechuate  (cytosol)
Subsystem: Polycyclic aromatic hydrocarbon degradation

1. Biotin:CoA ligase (AMP-forming)
   ATP + btn -> PPi + Biotinyl-5-AMP  (cytosol)
Subsystem: Biotin metabolism

1. S-sulfanylglutathione:oxygen oxidoreductase
   H2O + O2 + S-Sulfanylglutathione <-> GSH + Sulfite  (cytosol)
Subsystem: sulfide oxidation III (persulfide dioxygenase)

1. (S)-3-Hydroxy-3-methylglutaryl-CoA acetoacetate-lyase
   HMG-CoA -> Acetyl-CoA + acac  (cytosol)
Subsystem: Synthesis and degradation of ketone bodies

1. D-Mannitol-1-phosphate:NAD+ 5-oxidoreductase
   NAD + mnl1p <-> NADH + H+ + 6-O-phosphonato-beta-D-fructofuranose  (cytosol)
Subsystem: superpathway of hexitol degradation (bacteria)

1. Oxaloacetate acetylhydrolase
   H2O + Oxaloacetate <-> Acetate + oxa  (cytosol)
Subsystem: oxalate biosynthesis

1. L-Isoleucine:oxygen oxidoreductase (deaminating)
   H2O + O2 + L-Isoleucine <-> NH3 + H2O2 + 3mop  (cytosol)
2. L-Alanine:3-oxopropanoate aminotransferase
   L-Alanine + (2S)-2-methyl-3-oxopropanoate <-> Pyruvate + L-3-Amino-isobutyrate  (cytosol)
Subsystem: Valine, leucine and isoleucine degradation

1. (3S)-Citryl-CoA oxaloacetate-lyase
   (3S)-Citryl-CoA <-> Acetyl-CoA + Oxaloacetate  (cytosol)
2. Succinate:(acceptor) oxidoreductase
   fum + fadh2 -> FAD + Succinate  (cytosol)
Subsystem: Carbon fixation pathways in prokaryotes

1. 2,7,4'-trihydroxyisoflavanone hydro-lyase (daidzein-forming)
   2,7,4'-Trihydroxyisoflavanone -> H2O + Daidzein  (cytosol)
Subsystem: Isoflavonoid biosynthesis

1. dihydrogeranylgeranyl-diphosphate:NADP+ oxidoreductase
   NADPH + H+ + Geranylgeranyl diphosphate <-> NADP + Dihydrogeranylgeranyl diphosphate  (cytosol)
2. phytyl-diphosphate:NADP+ oxidoreductase
   NADPH + H+ + Tetrahydrogeranylgeranyl diphosphate <-> NADP + Phytyl diphosphate  (cytosol)
Subsystem: phytyl diphosphate biosynthesis

1. UDP-N-acetylmuramate:NADP+ oxidoreductase
   NADH + H+ + uaccg -> NAD + uamr  (cytosol)
2. N-Acetyl-D-glucosamine amidohydrolase
   H2O + N-Acetyl-D-glucosamine <-> Acetate + gam  (cytosol)
Subsystem: Amino sugar and nucleotide sugar metabolism

1. 17alpha-Hydroxypregnenolone:NAD+ 3-oxidoreductase
   NAD + 17alpha-Hydroxypregnenolone <-> NADH + H+ + 17alpha-Hydroxyprogesterone  (cytosol)
2. Estradiol-17beta:NADP+ 17-oxidoreductase
   NADP + Estradiol <-> NADPH + H+ + Estrone  (cytosol)
Subsystem: Steroid hormone biosynthesis

1. Pyridoxamine-5'-phosphate:oxygen oxidoreductase (deaminating)
   H2O + O2 + pyam5p -> NH3 + Pyridoxal phosphate + H2O2  (cytosol)
Subsystem: Vitamin B6 metabolism

1. hydrogen:NADP+ oxidoreductase
   NADP + H2 <-> NADPH + H+  (cytosol)
Subsystem: hydrogen oxidation III (anaerobic, NADP)

1. S-adenosyl-L-methionine:uroporphyrinogen-III C-methyltransferase
   S-Adenosyl-L-methionine + UroporphyrinogenIII <-> S-Adenosyl-homocysteine + Precorrin 1  (cytosol)
2. S-adenosyl-L-methionine:precorrin-1 C-methyltransferase
   S-Adenosyl-L-methionine + Precorrin 1 <-> S-Adenosyl-homocysteine + dscl  (cytosol)
Subsystem: adenosylcobalamin biosynthesis II (aerobic)

1. salicylate,NADH:oxygen oxidoreductase (1-hydroxylating,
   NADH + O2 + H+ + SALC -> H2O + NAD + CO2 + Catechol  (cytosol)
Subsystem: Dioxin degradation

1. Squalene synthase
   NADPH + H+ + 2 Farnesyldiphosphate <-> NADP + 2 PPi + Supraene  (cytosol)
Subsystem: superpathway of ergosterol biosynthesis I

1. 4-hydroxyphenylacetate carboxy-lyase
   4-Hydroxyphenylacetate <-> CO2 + 4crsol  (cytosol)
Subsystem: L-tyrosine degradation IV (to 4-methylphenol)

1. rxn07575
   NADPH + H+ + od2coa -> NADP + stcoa  (cytosol)
2. rxn07573
   NADPH + H+ + 3oodcoa -> NADP + 3hodcoa  (cytosol)
Subsystem: Biosynthesis of unsaturated fatty acids

1. glycine oxidase
   Glycine -> 2 H+ + dhgly  (cytosol)
2. Thiamin:oxygen 5-oxidoreductase
   H2O + O2 + Thiamine aldehyde -> H2O2 + Thiamin acetic acid  (cytosol)
Subsystem: Thiamine metabolism

1. rxn03639
   H2O + O2 + N-Methylputrescine <-> NH3 + H2O2 + 4-Methylaminobutanal  (cytosol)
Subsystem: N-methyl-Δ1-pyrrolinium cation biosynthesis

1. 1D-myo-inositol-3-phosphate lyase (isomerizing)
   D-glucose-6-phosphate -> Inositol 3-phosphate  (cytosol)
Subsystem: Streptomycin biosynthesis

1. (R)-3-(4-hydroxyphenyl)lactate:NAD+ 2-oxidoreductase
   NAD + (R)-3-(4-Hydroxyphenyl)lactate <-> NADH + H+ + p-hydroxyphenylpyruvate  (cytosol)
Subsystem: rosmarinic acid biosynthesis I

1. D-Fructose:NADP+ 5-oxidoreductase
   NADP + fru <-> NADPH + H+ + 5-Dehydro-D-fructose  (cytosol)
Subsystem: Fluorobenzoate degradation

1. trans-Hexadec-2-enoyl-CoA reductase
   NADPH + H+ + hdcoa -> NADP + Palmitoyl-CoA  (cytosol)
2. trans-Dodec-2-enoyl-CoA reductase
   NADPH + H+ + dd2coa -> NADP + ddcacoa  (cytosol)
Subsystem: Fatty acid elongation

1. D-Fructose-6-phosphate D-erythrose-4-phosphate-lyase
   Phosphate + D-fructose-6-phosphate -> H2O + actp + D-Erythrose4-phosphate  (cytosol)
Subsystem: Carbon fixation in photosynthetic organisms

1. (1S,2R)-1-C-(indol-3-yl)glycerol 3-phosphate
   3ig3p -> Glyceraldehyde3-phosphate + indole  (cytosol)
2. Chorismate pyruvate-lyase (amino-accepting)
   NH3 + chor -> H2O + Pyruvate + anth  (cytosol)
Subsystem: Phenylalanine, tyrosine and tryptophan biosynthesis

1. R08677
   GSH + S <-> S-Sulfanylglutathione  (cytosol)
Subsystem: sulfur oxidation II (Fe+3-dependent)

1. GGTT
   ipdp + Geranylgeranyl diphosphate -> PPi + pendp  (cytosol)
Subsystem: ophiobolin F biosynthesis

1. zeaxanthin,NADH:oxygen oxidoreductase
   NADH + O2 + H+ + Zeaxanthin -> H2O + NAD + Antheraxanthin  (cytosol)
2. rxn03646
   Lycopene -> gamma-Carotene  (cytosol)
Subsystem: Carotenoid biosynthesis

1. trans-Cyclohexane-1,2-diol:NAD+ 1-oxidoreductase
   NADH + H+ + Cyclohexan-1,2-dione -> NAD + 2-Hydroxycyclohexan-1-one  (cytosol)
Subsystem: Caprolactam degradation

1. pyruvate:NADP+ 2-oxidoreductase (CoA-acetylating)
   NADP + CoA + Pyruvate <-> NADPH + CO2 + Acetyl-CoA + H+  (cytosol)
Subsystem: acetyl-CoA biosynthesis II (NADP-dependent pyruvate dehydrogenase)

1. acyl-CoA:malonyl-CoA C-acyltransferase (decarboxylating,
   NADPH + Acetyl-CoA + H+ + 3 Malonyl-CoA <-> H2O + NADP + 4 CoA + 3 CO2 + 6-Methylsalicylate  (cytosol)
Subsystem: patulin biosynthesis

1. trans,trans-Farnesyl-diphosphate:isopentenyl-diphosphate
   ipdp + Farnesyldiphosphate -> PPi + Geranylgeranyl diphosphate  (cytosol)
2. (R)-Mevalonate:NADP+ oxidoreductase (CoA acylating)
   2 NADPH + 2 H+ + HMG-CoA -> 2 NADP + CoA + Mevalonic acid  (cytosol)
Subsystem: Terpenoid backbone biosynthesis

1. 2-(2-(S)-Hydroxypropylthio)ethanesulfonate dehydrogenase
   NAD + 2-(S)-Hydroxypropyl-CoM <-> NADH + H+ + 2-Oxopropyl-CoM  (cytosol)
Subsystem: propene degradation

1. D-Glucose:D-fructose oxidoreductase
   D-Glucose + fru <-> Gluconolactone + sbt-D  (cytosol)
Subsystem: sorbitol biosynthesis II

1. Acetyl-CoA:malonate CoA-transferase
   Acetyl-CoA + Malonate <-> Acetate + Malonyl-CoA  (cytosol)
Subsystem: beta-Alanine metabolism

1. ethylene oxide hydrolase
   H2O + Ethylene oxide -> 1,2-Ethanediol  (cytosol)
Subsystem: Chloroalkane and chloroalkene degradation

1. S-adenosyl-L-methionine:N,N-dimethylglycine N-methyltransferase
   S-Adenosyl-L-methionine + Dimethylglycine <-> S-Adenosyl-homocysteine + glyb  (cytosol)
Subsystem: glycine betaine biosynthesis IV (from glycine)